PWY-5686, PWY0-162, PWY-7211 in Lactiplantibacillus plantarum WCFS1
Subsystem of Generated from BioCyc Pathway/Genome Database (SystemsBioinformatics/pub-data), a genome-scale metabolic model of Lactiplantibacillus plantarum WCFS1. It holds 10 reactions and 9 genes.
The model file names no subsystems; reactions are grouped by the subsystem or pathway that their identifiers have in BiGG, VMH, KEGG or MetaCyc, so a group may be only a fragment of its pathway.

reaction | equation | compartment | EC | gene rule | PMID
RXN-16909 | hydrogencarbonate + ATP => carboxyphosphate + ADP | CCO-CYTOSOL | - | (lp_0526) or (lp_0527) or (lp_1783) or (lp_1784) | -
RXN-16910 | carboxyphosphate + ammonium => carbamate + phosphate + 2 H+ | CCO-CYTOSOL | - | (lp_0526) or (lp_0527) or (lp_1783) or (lp_1784) | -
ATP:carbamate phosphotransferase | carbamate + ATP => carbamoyl phosphate + ADP | CCO-CYTOSOL | 2.7.2.- | (lp_0526) or (lp_0527) or (lp_1783) or (lp_1784) | -
Carbamoyl-phosphate:L-aspartate carbamoyltransferase | L-aspartate + carbamoyl phosphate => H+ + N-carbamoyl-L-aspartate + phosphate | CCO-CYTOSOL | 2.1.3.2 | lp_2703 | -
(S)-Dihydroorotate amidohydrolase | H+ + N-carbamoyl-L-aspartate => (S)-dihydroorotate + H2O | CCO-CYTOSOL | 3.5.2.3 | lp_2702 | -
rxn07456 | 2 ATP + hydrogencarbonate + ammonium => 2 ADP + phosphate + carbamoyl phosphate + 2 H+ | CCO-CYTOSOL | 6.3.4.16 | (lp_0526) or (lp_0527) or (lp_1783) or (lp_1784) | -
Carbon-dioxide:L-glutamine amido-ligase (ADP-forming, | 2 ATP + L-glutamine + hydrogencarbonate + H2O => L-glutamate + carbamoyl phosphate + 2 ADP + phosphate + 2 H+ | CCO-CYTOSOL | 6.3.5.5 | (lp_1784) or (lp_1783) or (lp_0527) or (lp_0526) | -
dihydoorotic acid dehydrogenase (quinone8) | an electron-transfer quinone [CCO-CYTOSOL] + (S)-dihydroorotate [CCO-IN] => an electron-transfer quinol [CCO-CYTOSOL] + orotate [CCO-IN] | several | 1.3.5.2 | lp_2699 | -
Orotidine-5'-phosphate:pyrophosphate phosphoribosyltransferase | 5-phospho-alpha-D-ribose 1-diphosphate + orotate => orotidine 5'-phosphate + diphosphate | CCO-CYTOSOL | 2.4.2.10 | lp_2697 | -
Orotidine-5'-phosphate carboxy-lyase | H+ + orotidine 5'-phosphate => CO2 + UMP | CCO-CYTOSOL | 4.1.1.23 | lp_2698 | -

Genes: lp_0526, lp_0527, lp_1783, lp_1784, lp_2703, lp_2702, lp_2699, lp_2697, lp_2698